Riboflavin metabolism in Neisseria gonorrhoeae FA 1090
Subsystem of Neisseria gonorrhoeae FA 1090 (ModelSEED/ProjectNotebooks), a genome-scale metabolic model of Neisseria gonorrhoeae FA 1090. It holds 9 reactions and 7 genes.
The model file names no subsystems; reactions are grouped by the subsystem or pathway that their identifiers have in BiGG, VMH, KEGG or MetaCyc, so a group may be only a fragment of its pathway.

1. GTP 7,8-8,9-dihydrolase (pyrophosphate-forming) (rxn00300), EC 3.5.4.25
   3 H2O + GTP -> 2,5-Diamino-6-(5'-phosphoribosylamino)-4-pyrimidineone + PPi + H+ + Formate  (cytosol)
   Genes: peg_1000 or peg_692

2. 2,5-Diamino-6-hydroxy-4-(5-phosphoribosylamino)-pyrimidine (rxn02475), EC 3.5.4.26
   2,5-Diamino-6-(5'-phosphoribosylamino)-4-pyrimidineone + H+ + H2O -> NH3 + 5-Amino-6--5-phosphoribosylaminouracil  (cytosol)
   Genes: peg_831

3. 5-amino-6-(5-phosphoribitylamino)uracil:NADP+ 1'-oxidoreductase (rxn02474), EC 1.1.1.193
   NADP + 5-Amino-6--5-phosphoribitylaminouracil <-> NADPH + H+ + 5-Amino-6--5-phosphoribosylaminouracil  (cytosol)
   Genes: peg_831

4. pyrimidine phosphatase (rxn05039), EC 3.1.3.-, 3.1.3.104
   H2O + 5-Amino-6--5-phosphoribitylaminouracil -> Phosphate + H+ + 4--1-D-Ribitylamino-5-aminouracil  (cytosol)
   Genes: GAP

5. 6,7-Dimethyl-8-(1-D-ribityl)lumazine:6,7-dimethyl-8-(1-D-ribityl) (rxn03080), EC 2.5.1.78
   3-4-dihydroxy-2-butanone4-phosphate + 4--1-D-Ribitylamino-5-aminouracil <-> 6-7-Dimethyl-8--1-D-ribityllumazine + Phosphate + H+ + 2 H2O  (cytosol)
   Genes: peg_375

6. 6,7-Dimethyl-8-(1-D-ribityl)lumazine:6,7-dimethyl-8-(1-D-ribityl) (rxn00048), EC 2.5.1.9
   2 6-7-Dimethyl-8--1-D-ribityllumazine -> Riboflavin + 4--1-D-Ribitylamino-5-aminouracil  (cytosol)
   Genes: peg_873

7. ATP:riboflavin 5'-phosphotransferase (rxn00392), EC 2.7.1.26
   ATP + Riboflavin <-> ADP + FMN  (cytosol)
   Genes: peg_769

8. ATP:FMN adenylyltransferase (rxn00122), EC 2.7.7.2
   ATP + FMN -> PPi + FAD  (cytosol)
   Genes: peg_769

9. 3,4-Dihydroxy-2-butanone 4-phosphate synthase (rxn05040), EC 4.1.99.12
   D-Ribulose5-phosphate -> H+ + Formate + 3-4-dihydroxy-2-butanone4-phosphate  (cytosol)
   Genes: peg_1000